# Cardiolipin Biosynthesis CL(22:6(4Z,7Z,10Z,13Z,16Z,19Z)/18:0/20:3(11Z,14Z,17Z)/20:5(5Z,8Z,11Z,14Z,17Z)) (SMP0696315)

Organism: Rattus norvegicus
Category: Metabolite Pathway / Metabolic

## Description
Cardiolipin (CL) is an important component of the inner mitochondrial membrane where it constitutes about 20% of the total lipid composition. It is essential for the optimal function of numerous enzymes that are involved in mitochondrial energy metabolism (Wikipedia). Cardiolipin biosynthesis occurs mainly in the mitochondria, but there also exists an alternative synthesis route for CDP-diacylglycerol that takes place in the endoplasmic reticulum. This second route may supplement this pathway. All membrane-localized enzymes are coloured dark green in the image. First, dihydroxyacetone phosphate (or glycerone phosphate) from glycolysis is used by the cytosolic enzyme glycerol-3-phosphate dehydrogenase [NAD(+)] to synthesize sn-glycerol 3-phosphate. Second, the mitochondrial outer membrane enzyme glycerol-3-phosphate acyltransferase esterifies an acyl-group to the sn-1 position of sn-glycerol 3-phosphate to form 1-acyl-sn-glycerol 3-phosphate (lysophosphatidic acid or LPA). Third, the enzyme 1-acyl-sn-glycerol-3-phosphate acyltransferase converts LPA into phosphatidic acid (PA or 1,2-diacyl-sn-glycerol 3-phosphate) by esterifying an acyl-group to the sn-2 position of the glycerol backbone. PA is then transferred to the inner mitochondrial membrane to continue cardiolipin synthesis. Fourth, magnesium-dependent phosphatidate cytidylyltransferase catalyzes the conversion of PA into CDP-diacylglycerol. Fifth, CDP-diacylglycerol--glycerol-3-phosphate 3-phosphatidyltransferase synthesizes phosphatidylglycerophosphate (PGP). Sixth, phosphatidylglycerophosphatase and protein-tyrosine phosphatase dephosphorylates PGP to form phosphatidylglycerol (PG). Last, cardiolipin synthase catalyzes the synthesis of cardiolipin by transferring a phosphatidyl group from a second CDP-diacylglycerol to PG. It requires a divalent metal cation cofactor.

## References
PMID 15057822, PMID 22673903, PMID 15489334, PMID 15632090